SRR9222355.asm1 (Gibbons-Lab/2021_microbiome_course_data), a genome-scale metabolic model of an organism or community that the file does not name: subsystems with one or two reactions
The model file names no subsystems; reactions are grouped by the subsystem or pathway that their identifiers have in BiGG, VMH, KEGG or MetaCyc, so a group may be only a fragment of its pathway.

1 2 Propanediol Catabolism
1. R Propane 1 2 diol dehydratase
   (R)-Propane-1,2-diol -> H2O + Propanal  (cytosol)

Alternate Carbon
1. 1,3-propanediol dehydrogenase
   H+ + L-Lactaldehyde + NADPH <-> 1,3-Propanediol + NADP+  (cytosol)
   Genes: k79_18_29

Aromatic Acid Breakdown
1. Aldehyde dehydrogenase  4 hydroxyphenylacetaldehyde  NAD, EC 1.2.1.53
   4-Hydroxyphenylacetaldehyde + H2O + NAD+ <-> 4-Hydroxyphenylacetate + 2 H+ + NADH  (cytosol)
   Genes: k79_40_63

Cofactor and Prosthetic Group Biosynthesis, Thiamine Metabolism
1. 4 hydroxy benzyl alcohol dehydrogenase
   4-Hydroxy-benzyl alcohol + NAD+ <-> 4-Hydroxybenzaldehyde + H+ + NADH  (cytosol)

Aminosugars metabolism
1. Phosphoacetylglucosamine mutase, EC 5.4.2.3
   N-Acetyl-D-glucosamine 6-phosphate <-> N-Acetyl-D-glucosamine 1-phosphate  (cytosol)
   Genes: k79_23_66

Fatty Acid Degradation
1. Acyl-CoA dehydrogenase (octanoyl-CoA), EC 1.3.99.3
   NAD+ + Octanoyl-CoA (n-C8:0CoA) <-> H+ + NADH + Trans-Oct-2-enoyl-CoA  (cytosol)
2. Fatty acid  CoA ligase  tetradecanoate
   ATP + CoA + Tetradecanoate (n-C14:0) -> AMP + Diphosphate + Tetradecanoyl-CoA (n-C14:0CoA)  (cytosol)
   Genes: k79_61_1

Riboflavin metabolism
1. Acid phosphatase (FMN), EC 3.1.3.102, 3.1.3.2
   FMN C17H19N4O9P + H2O -> Phosphate + Riboflavin C17H20N4O6  (cytosol)
   Genes: k79_108_53 or k79_6_44 or k79_99_48
2. Diaminohydroxyphosphoribosylaminopyrimidine deaminase
   2 5 Diamino 6 hydroxy 4 5 phosphoribosylamino pyrimidine + H2O + H+ -> 5-Amino-6-(5'-phosphoribosylamino)uracil + Ammonium  (cytosol)
   Genes: k79_33_8

Vitamins & Cofactor Biosynthesis
1. MNXR85327, EC 3.5.1.90
   Adenosyl cobinamide + H2O <-> Adenosyl-cobyric acid + 1-Aminopropan-2-ol  (cytosol)

aminophosphonate metabolism
1. 2 aminoethylphosphonate pyruvate transaminase, EC 2.6.1.37
   2-Aminoethylphosphonate + Pyruvate -> Phosphonoacetaldehyde + L-Alanine + H+  (cytosol)

Coenzymes and prosthetic groups
1. 4 amino 5 hydroxymethyl 2 methylpyrimidine synthetase
   5-amino-1-(5-phospho-D-ribosyl)imidazole + H2O -> 4-Amino-5-hydroxymethyl-2-methylpyrimidine + Glycolaldehyde + 0.5 O2 + Phosphate  (cytosol)
   Genes: k79_97_80

IMP Biosynthesis
1. Phosphoribosylaminoimidazole carboxylase, EC 4.1.1.21
   5-amino-1-(5-phospho-D-ribosyl)imidazole + CO2 <-> 5-amino-1-(5-phospho-D-ribosyl)imidazole-4-carboxylate + H+  (cytosol)
   Genes: k79_91_10 or k79_91_11 or (k79_91_10 and k79_91_11)

Stickland Reaction
1. Branched-chain-amino-acid transaminase
   (S)-3-Methyl-2-oxopentanoate + L-Glutamate <-> 2-Oxoglutarate + L-Isoleucine  (cytosol)
   Genes: k79_57_54
2. D-alanine transaminase, EC 2.6.1.21
   2-Oxoglutarate + D-Alanine <-> D-Glutamate + Pyruvate  (cytosol)
   Genes: k79_101_47

Glycerolipid metabolism
1. Alcohol dehydrogenase  glycerol  NADP, EC 1.1.1.2, 1.1.1.21, 1.1.1.372, 1.1.1.72
   D-Glyceraldehyde + H+ + NADPH <-> Glycerol + NADP+  (cytosol)
   Genes: k79_48_17 or k79_50_102 or k79_6_67 or k79_85_32
2. D-Glyceraldehyde dehydrogenase, EC 1.2.1.3
   D-Glyceraldehyde + H2O + NAD+ -> (R)-Glycerate + 2 H+ + NADH  (cytosol)
   Genes: k79_40_63

Tryptophan metabolism
1. Aldehyde dehydrogenase (indole-3-acetaldehyde, NAD), EC 1.2.1.3
   H2O + Indole 3 acetaldehyde + NAD+ -> 2 H+ + Indole 3 acetate + NADH  (cytosol)
   Genes: k79_40_63
2. Tryptophan transaminase, EC 2.6.1.27
   2-Oxoglutarate + L-Tryptophan <-> L-Glutamate + Indolepyruvate  (cytosol)
   Genes: k79_41_50 or k79_69_20 or k79_99_51

Lysine degradation
1. ALDH_1
   H2O + (S)-Methylmalonate semialdehyde + NAD+ <-> 2 H+ + Methylmalonate + NADH  (cytosol)

Ubiquinone and other terpenoid-quinone biosynthesis
1. AMMQLT8_2
   2-Demethylmenaquinol 8 + S-Adenosyl-L-methionine -> S-Adenosyl-L-homocysteine + 3 H+ + Menaquinone 8  (cytosol)
2. R05611
   All-trans-Heptaprenyl diphosphate + Isopentenyl diphosphate -> All-trans-Octaprenyl diphosphate + Diphosphate  (cytosol)
   Genes: k79_91_36 or k79_97_77

Cofactor and Prosthetic Group Biosynthesis, Pantothenate and CoA Biosynthesis
1. ATP:pantetheine-4'-phosphate adenylyltransferase, EC 2.7.7.3
   ATP + H+ + Pantetheine 4'-phosphate -> Dephospho-CoA + Diphosphate  (cytosol)
   Genes: k79_40_77

Pentose and glucuronate interconversions
1. Arabinose reductase, EC 1.1.1.2, 1.1.1.21
   L-Arabinose + H+ + NADPH -> L Arabinitol + NADP+  (cytosol)
   Genes: k79_48_20 or k79_50_102

Urea cycle/amino group metabolism
1. Arginase, EC 3.5.3.1
   L-Arginine + H2O -> Ornithine + Urea  (cytosol)
   Genes: k79_21_33

Phenylalanine, tyrosine and tryptophan biosynthesis
1. L-Arogenate hydro-lyase, EC 4.2.1.51, 4.2.1.91
   L-Arogenate -> CO2 + H2O + L-Phenylalanine  (cytosol)
   Genes: k79_85_44
2. Quinate dehydrogenase  NADP
   NADP+ + Quinate <-> 3-Dehydroquinate + H+ + NADPH  (cytosol)
   Genes: k79_38_6

Alternate Carbon and Nitrogen source, Nucleotide Metabolism
1. Beta ureidopropionase
   3-Ureidoisobutyrate + H2O + 2 H+ -> L-3-Amino-isobutanoate + CO2 + Ammonium  (cytosol)

ROS Detoxification
1. Catalase, EC 1.11.1.21, 1.11.1.6
   2 Hydrogen peroxide -> 2 H2O + O2  (cytosol)
   Genes: k79_76_11
2. Superoxide dismutase, EC 1.15.1.1
   2 H+ + 2 Superoxide anion -> Hydrogen peroxide + O2  (cytosol)
   Genes: k79_78_91

Other function
1. Choline dehydrogenase  FAD dependent, EC 1.1.99.1
   Choline + FAD -> Betaine aldehyde + FADH2  (cytosol)
   Genes: k79_6_67

Carbon metabolism
1. MNXR26399
   Carbon monoxide + 2 Oxidized ferredoxin + H2O <-> CO2 + 2 Reduced ferredoxin + 2 H+  (cytosol)

One carbon pool by folate
1. Dihydrofolate reductase (NAD+), EC 1.5.1.3
   7,8-Dihydrofolate + H+ + NADH -> NAD+ + 5,6,7,8-Tetrahydrofolate  (cytosol)
   Genes: k79_66_53 or k79_66_54
2. FGFT_1
   N1-(5-Phospho-D-ribosyl)glycinamide + H2O + 5,10-Methenyltetrahydrofolate -> N2-Formyl-N1-(5-phospho-D-ribosyl)glycinamide + 2 H+ + 5,6,7,8-Tetrahydrofolate  (cytosol)
   Genes: k79_91_5

Pyrimidine Biosynthesis
1. Dihydoorotic acid dehydrogenase, EC 1.3.1.14
   NADH + Orotate + H+ -> (S)-Dihydroorotate + NAD+  (cytosol)
   Genes: k79_53_30

Methionine Salvage
1. Enolase-phosphatase E1, EC 3.1.3.77
   2,3-diketo-5-methylthio-1-phosphopentane + H2O -> 1,2-Dihydroxy-5-(methylthio)pent-1-en-3-one + Phosphate  (cytosol)

Methane metabolism
1. Formate dehydrogenase, EC 1.2.1.2
   Formate + NAD+ -> CO2 + NADH  (cytosol)
   Genes: k79_18_23 or k79_48_10 or k79_66_7 or k79_85_103

Phosphate and sulfur
1. FMN dependent monooxygenase  hexanesulfonate
   Flavin mononucleotide reduced C17H21N4O9P + Hexanesulfonate + O2 -> FMN C17H19N4O9P + H2O + H+ + Hexanal + Sulfite  (cytosol)
2. FMN dependent monooxygenase  taurine
   Flavin mononucleotide reduced C17H21N4O9P + O2 + Taurine -> Aminoacetaldehyde C2H5NO + FMN C17H19N4O9P + H2O + H+ + Sulfite  (cytosol)

Cholesterol metabolism
1. Farnesyltranstransferase, EC 2.5.1.29
   Farnesyl diphosphate + Isopentenyl diphosphate -> Geranylgeranyl diphosphate + Diphosphate  (cytosol)
   Genes: k79_22_46 or k79_2_19 or k79_91_36 or k79_97_77

Glucan Metabolism
1. Glucan hydrolysis by beta-1,4- and beta-1,3 glucosidase
   Beta-1,3/1,4-glucan (Barley, n=4, Glc beta1->3,4 Glc) + 3 H2O -> 4 D-Glucose  (cytosol)
   Genes: k79_23_146
2. Glucan hydrolysis by beta-1,4- and beta-1,3 glucosidase
   Beta-1,3/1,4-glucan (Barley, n=6, Glc beta1->3,4 Glc) + 5 H2O -> 6 D-Glucose  (cytosol)
   Genes: k79_23_146

Glyoxylate Metabolism
1. Glycerate kinase, EC 2.7.1.31
   ATP + (R)-Glycerate -> 3-Phospho-D-glycerate + ADP + H+  (cytosol)
   Genes: k79_78_55
2. Glycolate dehydrogenase (NAD), EC 1.1.1.26, 1.1.1.29, 1.1.1.79
   Glyoxylate + H+ + NADH -> Glycolate + NAD+  (cytosol)
   Genes: k79_97_69

Glutathione metabolism
1. Glutathione peroxidase, EC 1.11.1.9
   2 Reduced glutathione + Hydrogen peroxide -> Oxidized glutathione + 2 H2O  (extracellular space)
   Genes: k79_78_30
2. Glutathione peridoxase, EC 1.11.1.9
   2 Reduced glutathione + Hydrogen peroxide -> Oxidized glutathione + 2 H2O  (cytosol)
   Genes: k79_47_40 or k79_61_1 or k79_78_30

Hydrogen production
1. Bidirectional [NiFe] Hydrogenase, EC 1.12.1.3, 1.12.1.5
   H+ + NADPH <-> Hydrogen + NADP+  (cytosol)
   Genes: k79_85_102 and k79_85_103 and k79_85_111

Lipids
1. 3 hydroxyacyl CoA dehydrogenase
   3-Hydroxy-2-methylpropanoate + NAD+ -> H+ + S Methylmalonate semialdehyde + NADH  (cytosol)
2. B-ketoacyl synthetase (n-C14:0), EC 2.3.1.41
   Acetyl-CoA + 17 H+ + 6 Malonyl CoA + 12 NADPH -> 6 CO2 + 7 CoA + 5 H2O + 12 NADP+ + Tetradecanoate (n-C14:0)  (cytosol)
   Genes: (k79_19_31 and k79_19_33 and k79_19_34 and k79_19_35) or (k79_19_31 and k79_19_33 and k79_19_34 and k79_19_35 and k79_19_36)

Nitrite metabolism
1. Hydroxylamine reductase, EC 1.7.1.10, 1.7.99.1
   2 H+ + Hydroxylamine + NADH <-> H2O + NAD+ + Ammonium  (cytosol)
   Genes: k79_2_39
2. NTRARz
   Nitrate + Reduced thioredoxin -> H2O + Nitrite + Oxidized thioredoxin  (cytosol)
   Genes: k79_61_1

Teichoic acid biosynthesis
1. Trans-hexaprenyltranstransferase, EC 2.5.1.-
   All trans Hexaprenyl diphosphate + Isopentenyl diphosphate -> All-trans-Heptaprenyl diphosphate + Diphosphate  (cytosol)
   Genes: k79_91_36 or k79_97_77

Sulfite metabolism
1. 3-Mercaptopyruvate:Cyanide Sulfurtransferase
   Mercaptopyruvate + Sulfite -> Pyruvate + Thiosulfate  (cytosol)

Citrate cycle (TCA cycle)
1. Isocitrate dehydrogenase (NAD), EC 1.1.1.286, 1.1.1.41
   Isocitrate + NAD+ <-> 2-Oxoglutarate + CO2 + NADH  (cytosol)
   Genes: k79_41_70

Fatty acid elongation
1. B-ketoacyl synthetase (palmitate, n-C16:0), EC 2.3.1.41, 2.3.1.85
   Acetyl-CoA + 20 H+ + 7 Malonyl CoA + 14 NADPH -> 7 CO2 + 8 CoA + 6 H2O + Hexadecanoate (n-C16:0) + 14 NADP+  (cytosol)
   Genes: (k79_19_31 and k79_19_35) or (k79_19_33 and k79_19_34 and k79_19_35) or (k79_19_31 and k79_19_33 and k79_19_34 and k79_19_35 and k79_19_36)

Laminarine Metabolism
1. Laminaribiase
   H2O + Laminaribiose -> 2 D-Glucose  (cytosol)
   Genes: k79_23_146

Photosynthesis
1. Mehler reaction, EC 1.6.3.2
   H+ + NADPH + 0.5 O2 -> H2O + NADP+  (cytosol)
   Genes: k79_66_5

Propanoate metabolism
1. (S)-Methylmalonate semialdehyde:NAD+ oxidoreductase (CoA-propanoylating), EC 1.2.1.27
   CoA + (S)-Methylmalonate semialdehyde + NAD+ -> CO2 + NADH + Propanoyl-CoA  (cytosol)

Nicotinate and nicotinamide metabolism
1. NAPRTase (rev), EC 2.4.2.11
   H+ + Nicotinate + 5-Phospho-alpha-D-ribose 1-diphosphate <-> Nicotinate D-ribonucleotide + Diphosphate  (cytosol)
   Genes: k79_38_54
2. L-aspartate oxidase, EC 1.4.1.21
   L-Aspartate + NADP+ -> 2 H+ + Iminoaspartate + NADPH  (cytosol)

Channel-type facilitator
1. Nitrite transport, extracellular
   Nitrite [cytosol] <-> Nitrite [extracellular space]
   Genes: k79_53_18 or k79_66_103
2. Cation Diffusion Facilitator (Cdf) Tcdb:2.A.4.2.3
   Zinc [extracellular space] -> Zinc [cytosol]
   Genes: k79_18_30 or k79_23_148 or k79_40_62 or k79_50_70

beta-Alanine metabolism
1. Nalpha-(beta-alanyl)-L-histidine hydrolase IR
   L-Carnosine + H2O -> Beta-Alanine + L-Histidine  (cytosol)
   Genes: k79_38_51

Respiratory chain
1. NDH 1
   3 H+ [cytosol] + Menaquinone 6 [cytosol] + NADPH [cytosol] -> 2 H+ [extracellular space] + Menaquinol 6 [cytosol] + NADP+ [cytosol]
   Genes: k79_85_102

Other
1. Ammomnium proton dissociation
   H+ + Ammonia <-> Ammonium  (cytosol)
   Genes: none (spontaneous)

Biomass and maintenance functions
1. Nucleoside-triphosphatase (ATP), EC 3.6.1.15, 3.6.1.3, 3.6.1.5, 3.6.1.8, 3.6.3.1, 3.6.3.10, 3.6.3.11, 3.6.3.12, 3.6.3.14, 3.6.3.15, 3.6.3.16, 3.6.3.17, 3.6.3.18, 3.6.3.19, 3.6.3.2, 3.6.3.20, 3.6.3.21, 3.6.3.22, 3.6.3.23, 3.6.3.24, 3.6.3.25, 3.6.3.26, 3.6.3.27, 3.6.3.28, 3.6.3.29, 3.6.3.3, 3.6.3.30, 3.6.3.31, 3.6.3.32, 3.6.3.33, 3.6.3.34, 3.6.3.35, 3.6.3.36, 3.6.3.37, 3.6.3.38, 3.6.3.39, 3.6.3.4, 3.6.3.40, 3.6.3.41, 3.6.3.42, 3.6.3.43, 3.6.3.44, 3.6.3.46, 3.6.3.47, 3.6.3.48, 3.6.3.49, 3.6.3.5, 3.6.3.50, 3.6.3.51, 3.6.3.52, 3.6.3.53, 3.6.3.54, 3.6.3.6, 3.6.3.7, 3.6.3.8, 3.6.3.9, 3.6.4.1, 3.6.4.10, 3.6.4.11, 3.6.4.12, 3.6.4.13, 3.6.4.2, 3.6.4.3, 3.6.4.4, 3.6.4.5, 3.6.4.6, 3.6.4.7, 3.6.4.8, 3.6.4.9
   ATP + H2O -> ADP + H+ + Phosphate  (cytosol)
   Genes: k79_110_6 or k79_40_5
2. ATP maintenance requirement, EC 3.6.1.15, 3.6.1.3, 3.6.1.5
   ATP + H2O -> ADP + H+ + Phosphate  (cytosol)

ORN transport
1. Ornithine transport via ABC system, EC 3.6.3.21
   ATP [cytosol] + H2O [cytosol] + Ornithine [extracellular space] -> ADP [cytosol] + H+ [cytosol] + Ornithine [cytosol] + Phosphate [cytosol]
   Genes: k79_123_50

Vitamin B6 metabolism
1. P52O
   2-Oxoglutarate + Pyridoxamine 5'-phosphate -> D-Glutamate + Pyridoxal 5'-phosphate  (cytosol)
2. Pyridoxine:NADP+ 4-oxidoreductase, EC 1.1.1.65
   H+ + NADPH + Pyridoxal -> NADP+ + Pyridoxine  (cytosol)
   Genes: k79_48_17

Porphyrin and chlorophyll metabolism
1. PC2DHG
   Dihydrosirohydrochlorin + NADP+ -> H+ + NADPH + Sirohydrochlorin  (cytosol)
   Genes: k79_78_5

Gluconeogenesis
1. Pyruvate dehydrogenase (lipoamide), EC 1.2.4.1
   H+ + Lipoamide + Pyruvate -> S-Acetyldihydrolipoamide + CO2  (cytosol)
2. Pyruvate dehydrogenase (dihydrolipoamide) reversible, EC 2.3.1.12, 2.3.1.168
   S-Acetyldihydrolipoamide + CoA <-> Acetyl-CoA + Dihydrolipoamide  (cytosol)

Phenylalanine metabolism
1. L-Phenylalanine carboxy-lyase, EC 4.1.1.28, 4.1.1.53
   H+ + L-Phenylalanine -> CO2 + Phenethylamine  (cytosol)
   Genes: k79_21_30
2. Phenethylamine oxidase, EC 1.4.3.21, 1.4.3.22, 1.4.3.4, 1.4.3.6
   H2O + O2 + Phenethylamine -> Hydrogen peroxide + Ammonium + Phenylacetaldehyde  (cytosol)

Aromatic Compounds Degradation, Phenylacetyl CoA Catabolom
1. Phenethylamine pqq  oxidoreductase  deaminating
   H2O + Phenethylamine + Pyrroloquinoline-quinone -> Ammonium + Phenylacetaldehyde + Reduced pyrroloquinoline-quinone  (periplasm)

Aromatic Compounds Degradation, Homogentisate pathway
1. L Phenylalanine tetrahydrobiopterinoxygen oxidoreductase  Tetrahydromonapterin
   O2 + L-Phenylalanine + Tetrahydromonapterin -> Dihydromonapterin + H2O + L-Tyrosine  (cytosol)

Phosphonate and phosphate metabolism
1. PHHL2
   Phosphonoacetaldehyde + H2O + H+ + NAD+ -> NADH + Phosphonoacetate  (cytosol)
   Genes: k79_40_63
2. PHHL
   H2O + Phosphonoacetate <-> Acetate + 3 H+ + Phosphate  (cytosol)
   Genes: k79_120_11

Inorganic polyphosphates metabolism
1. Polyphosphate utilization  GDP dependent
   47 GDP + Polyphosphate 50 -> 47 GTP + Inorganic triphosphate  (cytosol)
   Genes: k79_6_34
2. Polyphosphate kinase  PolyP synthesis
   47 ATP + Inorganic triphosphate <-> 47 ADP + Polyphosphate 50  (cytosol)
   Genes: k79_6_34

CoA Biosynthesis
1. 4'-Phosphopantothenate:L-cysteine ligase, EC 6.3.2.5
   D-4'-Phosphopantothenate + ATP + L-Cysteine -> N-((R)-4-Phosphopantothenoyl)-L-cysteine + AMP + H+ + Diphosphate  (cytosol)
   Genes: k79_69_10

Translation
1. Pseudouridylate synthase
   Alpha-D-Ribose 5-phosphate + Uracil -> H2O + Pseudouridine 5 phosphate  (cytosol)
   Genes: k79_110_16 or k79_78_171

Raffinose Metabolism
1. Raffinose hydrolyzing enzyme, EC 3.2.1.26
   H2O + Raffinose -> D-Fructose + Melibiose  (cytosol)
   Genes: k79_101_48 or k79_117_17 or k79_63_4

Alternate Carbon source
1. Raffinose hydrolase, EC 3.2.1.26
   H2O + Raffinose -> D-Fructose + Melibiose  (periplasm)
   Genes: k79_63_4

Glycogen and sucrose metabolism
1. Sucrose-phosphate phosphatase, EC 3.1.3.24
   H2O + Sucrose 6-phosphate -> Phosphate + Sucrose  (cytosol)
   Genes: k79_91_37

FUM transport
1. Succinate:fumarate antiporter
   Fumarate [extracellular space] + Succinate [cytosol] <-> Fumarate [cytosol] + Succinate [extracellular space]

Thiamin Biosynthesis
1. THZSN
   L-Cysteine + 1-deoxy-D-xylulose + L-Tyrosine -> 4-Hydroxy-benzyl alcohol + 4-Methyl-5-(2-hydroxyethyl)-thiazole + CO2 + H2O + 2 H+ + Ammonium + Pyruvate  (cytosol)
   Genes: k79_66_66

Aminosugar metabolism
1. UDP-N-acetyl-D-glucosamine 2-epimerase (Hydrolysis), EC 3.2.1.183, 5.1.3.14, 5.1.3.7
   H2O + UDP-N-acetyl-D-glucosamine <-> N-Acetyl-D-mannosamine + H+ + UDP  (cytosol)
   Genes: k79_18_1 or k79_97_24
2. UDP-N-acetylglucosamine 4-epimerase, EC 5.1.3.2, 5.1.3.7
   UDP-N-acetyl-D-glucosamine <-> UDP-N-acetyl-D-galactosamine  (cytosol)
   Genes: k79_18_1 or k79_57_48

Amino sugar and nucleotide sugar metabolism
1. UAGHD
   H+ + NADH + UDP-N-acetyl-3-O-(1-carboxyvinyl)-D-glucosamine -> NAD+ + UDP-N-acetylmuramate  (cytosol)
   Genes: k79_2_68

Peptidoglycan Metabolism
1. UDP-N-acetylglucosamine-N-acetylmuramyl-(pentapeptide)pyrophosphoryl-undecaprenol N-acetylglucosamine transferase, EC 2.4.1.227
   Undecaprenyl-diphospho-N-acetylmuramoyl-L-alanyl-gamma-D-glutamyl-L-lysyl-D-alanyl-D-alanine + UDP-N-acetyl-D-glucosamine -> H+ + Undecaprenyl-diphospho-N-acetylmuramoyl-(N-acetylglucosamine)-L-alanyl-gamma-D-glutamyl-L-lysyl-D-alanyl-D-alanine + UDP  (cytosol)
   Genes: k79_2_67